Nicotinate and nicotinamide metabolism in Levilactobacillus brevis
Subsystem of Lactobacillus brevis TMW 1.465 (Tjmoutinho/Lactobacillus), a genome-scale metabolic model of Levilactobacillus brevis. It holds 11 reactions and 8 genes.
The model file names no subsystems; reactions are grouped by the subsystem or pathway that their identifiers have in BiGG, VMH, KEGG or MetaCyc, so a group may be only a fragment of its pathway.

- H2O + Nicotinamide ribonucleotide -> Phosphate + N-Ribosylnicotinamide in the cytosol. Nicotinamide ribonucleotide phosphohydrolase (EC 3.1.3.5), encoded by 1580__SBML_DOT5SBML_DOT__peg_._438.
- Phosphate + N-Ribosylnicotinamide <-> H+ + Nicotinamide + Ribose 1-phosphate in the cytosol. N-Ribosylnicotinamide:orthophosphate ribosyltransferase (EC 2.4.2.1), encoded by 1580__SBML_DOT5SBML_DOT__peg_._948.
- H2O + Nicotinamide -> NH3 + Niacin in the cytosol. Nicotinamide amidohydrolase (EC 3.5.1.19, 3.5.1.4), encoded by 1580__SBML_DOT5SBML_DOT__peg_._1747.
- Phosphate + Nicotinate D-ribonucleoside <-> H+ + Niacin + Ribose 1-phosphate in the cytosol. Nicotinate D-ribonucleoside:orthophosphate ribosyltransferase (EC 2.4.2.1), encoded by 1580__SBML_DOT5SBML_DOT__peg_._948.
- PPi + Nicotinate ribonucleotide <-> PRPP + Niacin in the cytosol. Nicotinate D-ribonucleotide:diphosphate phosphoribosyltransferase (EC 2.4.2.11), encoded by 1580__SBML_DOT5SBML_DOT__peg_._2323.
- H+ + PRPP + Quinolinate -> CO2 + PPi + Nicotinate ribonucleotide in the cytosol. Nicotinate-nucleotide:pyrophosphate phosphoribosyltransferase (carboxylating) (EC 2.4.2.19), encoded by 1580__SBML_DOT5SBML_DOT__peg_._878.
- H2O + Nicotinate ribonucleotide -> Phosphate + Nicotinate D-ribonucleoside in the cytosol. Nicotinate D-ribonucleotide phosphohydrolase (EC 3.1.3.5), encoded by 1580__SBML_DOT5SBML_DOT__peg_._438.
- ATP + Nicotinate ribonucleotide <-> PPi + Deamido-NAD in the cytosol. ATP:nicotinamide-nucleotide adenylyltransferase (EC 2.7.7.1, 2.7.7.18), encoded by 1580__SBML_DOT5SBML_DOT__peg_._1159 or 1580__SBML_DOT5SBML_DOT__peg_._1159.
- ATP + NH3 + Deamido-NAD -> NAD + PPi + AMP + 2 H+ in the cytosol. deamido-NAD+:ammonia ligase (AMP-forming) (EC 6.3.1.5, 6.3.5.1), encoded by 1580__SBML_DOT5SBML_DOT__peg_._2324.
- ATP + Nicotinamide ribonucleotide <-> NAD + PPi in the cytosol. ATP:nicotinamide-nucleotide adenylyltransferase (EC 2.7.7.1, 2.7.7.18), encoded by 1580__SBML_DOT5SBML_DOT__peg_._1159.
- ATP + NAD <-> NADP + ADP + H+ in the cytosol. ATP:NAD+ 2'-phosphotransferase (EC 2.7.1.23), encoded by 1580__SBML_DOT5SBML_DOT__peg_._2165.